Biosynthesis of unsaturated fatty acids in alpha proteobacterium HIMB59
Subsystem of Path2Models BMID000000142319, a genome-scale metabolic model of alpha proteobacterium HIMB59. It holds 8 reactions and 8 genes.
The model assigns no subsystems; reactions are grouped by the KEGG pathway of their KEGG reaction, so a group may be only a fragment of its pathway. Arrows are two-way because the pipeline did not curate directions.

1. R07765 (MNXR1839_i), EC 1.3.1.93
   H(+) + NADH(2-) + (2E)-Octadecenoyl-[acp] ⇌ Octadecanoyl-[acyl-carrier protein] + NAD(+)  (intracellular)
   Genes: HIMB59_00009780

2. R07764 (MNXR148_i), EC 4.2.1.134
   H2O + (2E)-Octadecenoyl-[acp] ⇌ 3-Hydroxyoctadecanoyl-[acp]  (intracellular)
   Genes: HIMB59_00012500

3. R07763 (MNXR192_i), EC 1.1.1.100
   H(+) + 3-Oxostearoyl-[acp] + NADPH ⇌ 3-Hydroxyoctadecanoyl-[acp] + NADP(+)  (intracellular)
   Genes: HIMB59_00002540 or HIMB59_00014460

4. R07759 (MNXR60504_i), EC 1.1.1.-, 1.1.1.211, 1.1.1.330
   H(+) + 3-oxooctadecanoyl-CoA(4-) + NADPH ⇌ 3-hydroxyoctadecanoyl-CoA(4-) + NADP(+)  (intracellular)
   Genes: HIMB59_00002540 or HIMB59_00014460

5. R07762 (MNXR36453_i), EC 2.3.1.179, 2.3.1.199, 2.3.1.41
   CO(2) + 3-Oxostearoyl-[acp] + holo-[acyl-carrier protein] ⇌ carboxyacetyl-[acyl-carrier protein] + palmitoyl-[acyl-carrier protein]  (intracellular)
   Genes: HIMB59_00014440 or HIMB59_00004830

6. Oleoyl-CoA hydrolase (MNXR1991_i), EC 3.1.2.-, 3.1.2.2, 3.1.2.20
   H2O + oleoyl-CoA(4-) ⇌ H(+) + CoA + oleate  (intracellular)
   Genes: HIMB59_00000880

7. Stearoyl-CoA hydrolase (MNXR1990_i), EC 3.1.2.2, 3.1.2.20
   H2O + stearoyl-CoA(4-) ⇌ H(+) + CoA + stearate  (intracellular)
   Genes: HIMB59_00000880

8. Palmitoyl-CoA hydrolase (MNXR1988_i), EC 3.1.2.2, 3.1.2.22
   H2O + palmitoyl-CoA ⇌ H(+) + palmitate + CoA  (intracellular)
   Genes: HIMB59_00000880 or HIMB59_00010660